Histidine metabolism in Lactobacillus casei casei BL23
Subsystem of AGORA 1.03 Lactobacillus casei casei BL23, a genome-scale metabolic model of Lactobacillus casei casei BL23. It holds 12 reactions and 14 genes.

1. ATP phosphoribosyltransferase (ATPPRT), EC 2.4.2.17
   ATP + 5-Phospho-alpha-D-ribose 1-diphosphate → Diphosphate + 1-(5-Phosphoribosyl)-ATP  (cytosol)
   Genes: 543734.4.peg.1563 and 543734.4.peg.1564

2. phosphoribosyl-ATP pyrophosphatase (PRATPP), EC 3.6.1.31
   H2O + 1-(5-Phosphoribosyl)-ATP → H+ + Diphosphate + 1-(5-Phosphoribosyl)-AMP  (cytosol)
   Genes: 543734.4.peg.1556 and 543734.4.peg.1557

3. phosphoribosyl-AMP cyclohydrolase (PRAMPC), EC 3.5.4.19
   H2O + 1-(5-Phosphoribosyl)-AMP → 1-(5-Phosphoribosyl)-5-[(5-phosphoribosylamino)methylideneamino]imidazole-4-carboxamide  (cytosol)
   Genes: 543734.4.peg.1556 and 543734.4.peg.1557

4. 1-(5-phosphoribosyl)-5-[(5-phosphoribosylamino)methylideneamino)imidazole-4-carboxamide isomerase (PRMICI), EC 5.3.1.16
   1-(5-Phosphoribosyl)-5-[(5-phosphoribosylamino)methylideneamino]imidazole-4-carboxamide ⇌ 5-[(5-phospho-1-deoxyribulos-1-ylamino)methylideneamino]-1-(5-phosphoribosyl)imidazole-4-carboxamide  (cytosol)
   Genes: 543734.4.peg.1559

5. Imidazole-glycerol-3-phosphate synthase (IG3PS), EC 2.4.2.-, 4.1.3.-, 4.3.2.
   L-glutamine + 5-[(5-phospho-1-deoxyribulos-1-ylamino)methylideneamino]-1-(5-phosphoribosyl)imidazole-4-carboxamide → 5-Amino-1-(5-Phospho-D-ribosyl)imidazole-4-carboxamide + D-erythro-1-(Imidazol-4-yl)glycerol 3-phosphate + L-glutamate(1-) + H+  (cytosol)
   Genes: 543734.4.peg.1560 or 543734.4.peg.2044

6. imidazoleglycerol-phosphate dehydratase (IGPDH), EC 4.2.1.19
   D-erythro-1-(Imidazol-4-yl)glycerol 3-phosphate → H2O + 3-(Imidazol-4-yl)-2-oxopropyl phosphate  (cytosol)
   Genes: 543734.4.peg.1561

7. Histidinol-phosphate aminotransferase (EC 2.6.1.9) (HSTPTr)
   2-Oxoglutarate + L-Histidinol phosphate ⇌ L-glutamate(1-) + 3-(Imidazol-4-yl)-2-oxopropyl phosphate  (cytosol)
   Genes: 543734.4.peg.1555 or 543734.4.peg.1565

8. Nforglu[c] amidohydrolase (NFORGLUAH), EC 3.5.1.68
   H2O + N-Formyl-L-glutamate ⇌ Formate + L-glutamate(1-)  (cytosol)
   Genes: 543734.4.peg.1674

9. histidinol-phosphatase (HISTP), EC 3.1.3.15
   H2O + L-Histidinol phosphate → L-Histidinol + phosphate  (cytosol)
   Genes: 543734.4.peg.1335 or 543734.4.peg.2861

10. histidinol dehydrogenase (HISTD), EC 1.1.1.23
   H2O + L-Histidinol + 2 NAD+ → 3 H+ + L-histidine + 2 NADH  (cytosol)
   Genes: 543734.4.peg.1562

11. L-histidinol:NAD+ oxidoreductase (HISTDOX)
   L-Histidinol + NAD+ ⇌ H+ + L-Histidinal + NADH  (cytosol)
   Genes: 543734.4.peg.1562

12. L-histidinal:NAD+ oxidoreductase (HISTLOX)
   H2O + L-Histidinal + NAD+ → 2 H+ + L-histidine + NADH  (cytosol)
   Genes: 543734.4.peg.1562